Propanoate metabolism - Klebsiella pneumoniae subsp. rhinoscleromatis SB3432
KEGG pathway kpr00640
Organism: Klebsiella pneumoniae subsp. rhinoscleromatis SB3432 (Prokaryotes > Bacteria > Enterobacteria > Klebsiella)
Projected from a reference pathway through KEGG orthologs, so not all of it need apply to this organism.
Class: Metabolism > Carbohydrate metabolism

[Reactions]
Propenoyl-CoA <=> 3-Hydroxypropionyl-CoA. 3-Hydroxypropionyl-CoA <=> Propenoyl-CoA + H2O (R03045, EC 4.2.1.17). Catalysed by enoyl-CoA hydratase: paaF (KPR_2869); 3-hydroxyacyl-CoA dehydrogenase / enoyl-CoA hydratase / 3-hydroxybutyryl-CoA epimerase: fadJ (KPR_1983); 3-hydroxyacyl-CoA dehydrogenase / enoyl-CoA hydratase / 3-hydroxybutyryl-CoA epimerase / enoyl-CoA isomerase: fadB (KPR_0289).
3-Oxopropanoate => Acetyl-CoA. 3-Oxopropanoate + CoA + NAD+ <=> Acetyl-CoA + CO2 + NADH + H+ (R00705, EC 1.2.1.18, 1.2.1.27). Catalysed by malonate-semialdehyde dehydrogenase (acetylating) / methylmalonate-semialdehyde dehydrogenase: mmsA (KPR_0647).
3-Oxopropanoate => Acetyl-CoA. 3-Oxopropanoate + CoA + NADP+ <=> Acetyl-CoA + CO2 + NADPH + H+ (R00706, EC 1.2.1.18). Catalysed by malonate-semialdehyde dehydrogenase (acetylating) / methylmalonate-semialdehyde dehydrogenase: mmsA.
(Z)-But-2-ene-1,2,3-tricarboxylate <=> (2S,3R)-3-Hydroxybutane-1,2,3-tricarboxylate. (2S,3R)-3-Hydroxybutane-1,2,3-tricarboxylate <=> (Z)-But-2-ene-1,2,3-tricarboxylate + H2O (R04425, EC 4.2.1.99). Catalysed by aconitate hydratase 2 / 2-methylisocitrate dehydratase: acnB (KPR_1053).
Propanoyl-CoA <=> Propionyladenylate. Propionyladenylate + CoA <=> AMP + Propanoyl-CoA (R00926, EC 6.2.1.1). Catalysed by acetyl-CoA synthetase: acs (KPR_0461).
Propionyladenylate <=> Propanoate. ATP + Propanoate <=> Diphosphate + Propionyladenylate (R01354, EC 6.2.1.1). Catalysed by acetyl-CoA synthetase: acs.
Propanoyl phosphate <=> Propanoyl-CoA. Propanoyl-CoA + Orthophosphate <=> Propanoyl phosphate + CoA (R00921, EC 2.3.1.222, 2.3.1.8). Catalysed by phosphate acetyltransferase: P0A9M9 (KPR_2018); phosphate propanoyltransferase: pduL (KPR_1822); putative phosphotransacetylase: pduL (KPR_0818).
2-Oxobutanoate <=> Propanoyl-CoA. 2-Oxobutanoate + CoA <=> Propanoyl-CoA + Formate (R06987, EC 2.3.1.54). Catalysed by formate C-acetyltransferase: pflB (KPR_3647), tdcE (KPR_3202).
Enzyme N6-(dihydrolipoyl)lysine => Enzyme N6-(lipoyl)lysine. Enzyme N6-(dihydrolipoyl)lysine + NAD+ <=> Enzyme N6-(lipoyl)lysine + NADH + H+ (R07618, EC 1.8.1.4). Catalysed by dihydrolipoyl dehydrogenase: lpdA (KPR_1049).
Propanoate <=> Propanoyl-CoA. Acetyl-CoA + Propanoate <=> Acetate + Propanoyl-CoA (R00928, EC 2.8.3.1). Catalysed by propionate CoA-transferase: unnamed protein product (KPR_2599).
Propanoate <=> Propanoyl phosphate. ATP + Propanoate <=> ADP + Propanoyl phosphate (R01353, EC 2.7.2.1, 2.7.2.15). Catalysed by acetate kinase: ackA (KPR_2019); propionate kinase: tdcD (KPR_3203); propionate kinase: pduW (KPR_1811).
Propenoyl-CoA => Propanoyl-CoA. Propanoyl-CoA + NADP+ <=> Propenoyl-CoA + NADPH + H+ (R00919, EC 1.3.1.-). Catalysed by acrylyl-CoA reductase (NADPH): yhdH (KPR_3391).
beta-Alanine <=> 3-Oxopropanoate. beta-Alanine + 2-Oxoglutarate <=> 3-Oxopropanoate + L-Glutamate (R00908, EC 2.6.1.19). Catalysed by 4-aminobutyrate aminotransferase: unnamed protein product (KPR_5093).
Acetyl-CoA => Malonyl-CoA. ATP + Acetyl-CoA + HCO3- <=> ADP + Orthophosphate + Malonyl-CoA (R00742, EC 6.4.1.2). Catalysed by acetyl-CoA carboxylase, biotin carboxylase subunit: accC (KPR_4851); acetyl-CoA carboxylase carboxyl transferase subunit alpha: accA (KPR_1129); acetyl-CoA carboxylase carboxyl transferase subunit beta: accD (KPR_2000); acetyl-CoA carboxylase biotin carboxyl carrier protein: accB (KPR_4850).
(S)-Methylmalonate semialdehyde => Propanoyl-CoA. (S)-Methylmalonate semialdehyde + CoA + NAD+ <=> Propanoyl-CoA + CO2 + NADH + H+ (R00935, EC 1.2.1.27). Catalysed by malonate-semialdehyde dehydrogenase (acetylating) / methylmalonate-semialdehyde dehydrogenase: mmsA.
Succinate <=> Succinyl-CoA. ATP + Succinate + CoA <=> ADP + Orthophosphate + Succinyl-CoA (R00405, EC 6.2.1.5). Catalysed by succinyl-CoA synthetase alpha subunit: sucD (KPR_3843); succinyl-CoA synthetase beta subunit: sucC (KPR_3844).
2-Hydroxybutanoic acid <=> 2-Oxobutanoate. 2-Hydroxybutanoic acid + NAD+ <=> 2-Oxobutanoate + NADH + H+ (R01000, EC 1.1.1.27). Catalysed by L-lactate dehydrogenase: ldh2 (KPR_2530).
Glycerone phosphate => Methylglyoxal. Glycerone phosphate <=> Methylglyoxal + Orthophosphate (R01016, EC 4.2.3.3). Catalysed by methylglyoxal synthase: mgsA (KPR_1676).
Methylglyoxal => Hydroxyacetone. Methylglyoxal + NADPH + H+ <=> Hydroxyacetone + NADP+ (R02528, EC 1.1.1.-). Catalysed by NADP-dependent alcohol dehydrogenase: yqhD (KPR_4462).
Hydroxyacetone => Propane-1,2-diol. Propane-1,2-diol + NAD+ <=> Hydroxyacetone + NADH + H+ (R10717, EC 1.1.1.6). Catalysed by glycerol dehydrogenase: gldA (KPR_0199), dhaD (KPR_4698).
Propane-1,2-diol <=> (S)-Lactaldehyde. Propane-1,2-diol + NAD+ <=> (S)-Lactaldehyde + NADH + H+ (R02257, EC 1.1.1.77). Catalysed by lactaldehyde reductase: fucO (KPR_4164).
(S)-Lactaldehyde <=> Methylglyoxal. (S)-Lactaldehyde + NAD+ <=> Methylglyoxal + NADH + H+ (R10715, EC 1.1.1.6). Catalysed by glycerol dehydrogenase: gldA, dhaD.
Propane-1,2-diol => Propanal. Propane-1,2-diol <=> Propanal + H2O (R02376, EC 4.2.1.28). Catalysed by propanediol dehydratase large subunit: pduC (KPR_1829); propanediol dehydratase medium subunit: pduD (KPR_1828); propanediol dehydratase small subunit: pduE (KPR_1827).
Propanal => Propane-1-ol. Propane-1-ol + NAD+ <=> Propanal + NADH + H+ (R02377, EC 1.1.1.202). Catalysed by 1,3-propanediol dehydrogenase: dhaT (KPR_4694); 1-propanol dehydrogenase: pduQ (KPR_1817).
Propanal => Propanoyl-CoA. Propanal + NAD+ + CoA <=> Propanoyl-CoA + NADH + H+ (R09097, EC 1.2.1.87). Catalysed by propionaldehyde dehydrogenase: pduP (KPR_1818).
(S)-Lactate <=> Lactoyl-CoA. Lactoyl-CoA + Propanoate <=> (S)-Lactate + Propanoyl-CoA (R01449, EC 2.8.3.1). Catalysed by propionate CoA-transferase: unnamed protein product.

[Compounds on the reference map, across all species]
Acetyl-CoA; Succinate; Thiamin diphosphate; Malonyl-CoA; Succinyl-CoA; beta-Alanine; Propanoyl-CoA; 2-Oxobutanoate; Glycerone phosphate; Propanoate; (S)-Lactate; 3-Oxopropanoate; (S)-Lactaldehyde; Propanal; Acrylic acid; Methylglyoxal; Propane-1,2-diol; (S)-Methylmalonyl-CoA; Propynoate; Lactoyl-CoA; Propenoyl-CoA; 3-Hydroxypropanoate; (R)-Methylmalonyl-CoA; Methylmalonate; 2-Methylcitrate; beta-Alanyl-CoA; Propanoyl phosphate; (Z)-But-2-ene-1,2,3-tricarboxylate; (2S,3R)-3-Hydroxybutane-1,2,3-tricarboxylate; Hydroxyacetone; 3-Hydroxypropionyl-CoA; Propane-1-ol; Propionyladenylate; 2-Hydroxybutanoic acid; 3-Oxopropionyl-CoA; (S)-Methylmalonate semialdehyde; Enzyme N6-(lipoyl)lysine; Enzyme N6-(dihydrolipoyl)lysine; 2-(alpha-Hydroxypropyl)thiamine diphosphate; Enzyme N6-(S-propyldihydrolipoyl)lysine; 2-Methyl-trans-aconitate

[Related pathways]
Glycolysis / Gluconeogenesis; Citrate cycle (TCA cycle); Glycine, serine and threonine metabolism; Cysteine and methionine metabolism; Valine, leucine and isoleucine degradation; beta-Alanine metabolism; Pyruvate metabolism; C5-Branched dibasic acid metabolism; Pantothenate and CoA biosynthesis
